One subsystem of EMBL GEMs Planomonospora sphaerica JCM 9374, a genome-scale metabolic model of Planomonospora sphaerica JCM 9374: 29 reactions and 32 genes.
The model file names no subsystems; reactions are grouped by the subsystem or pathway that their identifiers have in BiGG, VMH, KEGG or MetaCyc, so a group may be only a fragment of its pathway.

reaction | equation | compartment | EC | gene rule | PMID
Acetylornithine deacetylase | N2-Acetyl-L-ornithine + H2O → Acetate + Ornithine | cytosol | 3.5.1.16 | WP_068900470.1 | -
Ornithine carbamoyltransferase | Carbamoyl phosphate + Ornithine ⇌ L-Citrulline + H+ + Phosphate | cytosol | 2.1.3.3 | WP_068895347.1 or WP_068901629.1 | -
Argininosuccinate synthase | L-Aspartate + ATP + L-Citrulline → AMP + N(omega)-(L-Arginino)succinate + H+ + Diphosphate | cytosol | 6.3.4.5 | WP_068895343.1 or WP_068895785.1 | -
Argininosuccinate lyase | N(omega)-(L-Arginino)succinate ⇌ L-Arginine + Fumarate | cytosol | 4.3.2.1 | WP_068895339.1 or WP_068895785.1 | -
Ornithine cyclodeaminase | Ornithine → Ammonium + L-Proline | cytosol | 4.3.1.12 | WP_068899614.1 | -
Proline dehydrogenase | FAD + L-Proline → 1-Pyrroline-5-carboxylate + FADH2 + H+ | cytosol | 1.5.99.8 | WP_068894038.1 | -
1-pyrroline-5-carboxylate dehydrogenase | 1-Pyrroline-5-carboxylate + 2 H2O + NAD+ → L-Glutamate + H+ + NADH | cytosol | 1.5.1.12 | WP_068894039.1 | -
N-acetylglutamate synthase | Acetyl-CoA + L-Glutamate → N-Acetyl-L-glutamate + CoA + H+ | cytosol | 2.3.1.1 | WP_068895352.1 or WP_068902524.1 | -
Acetylglutamate kinase | N-Acetyl-L-glutamate + ATP → N-Acetyl-L-glutamyl 5-phosphate + ADP | cytosol | 2.7.2.8 | WP_068895350.1 | -
N-acetyl-g-glutamyl-phosphate reductase | N-Acetyl-L-glutamate 5-semialdehyde + NADP+ + Phosphate ⇌ N-Acetyl-L-glutamyl 5-phosphate + H+ + NADPH | cytosol | 1.2.1.38 | WP_068895354.1 | -
Acetylornithine transaminase | N2-Acetyl-L-ornithine + 2-Oxoglutarate ⇌ N-Acetyl-L-glutamate 5-semialdehyde + L-Glutamate | cytosol | 2.6.1.11 | WP_068895348.1 | -
N-acetylornithine deacetylase | N-Acetyl-L-glutamate 5-semialdehyde + H2O → Acetate + L-Glutamate 5-semialdehyde | cytosol | - | WP_068900470.1 | -
L-glutamate 5-semialdehyde dehydratase (spontaneous) | L-Glutamate 5-semialdehyde → 1-Pyrroline-5-carboxylate + H+ + H2O | cytosol | - | none (spontaneous) | -
Pyrroline-5-carboxylate reductase | 1-Pyrroline-5-carboxylate + 2 H+ + NADPH → NADP+ + L-Proline | cytosol | 1.5.1.2 | WP_068898144.1 | -
Pyrroline-5-carboxylate reductase(nadh) | 1-Pyrroline-5-carboxylate + 2 H+ + NADH → NAD+ + L-Proline | cytosol | 1.5.99.8 | WP_068898144.1 | -
Glutamate 5-kinase | ATP + L-Glutamate → ADP + L-Glutamate 5-phosphate | cytosol | 2.7.2.11 | WP_068898976.1 | -
Glutamate-5-semialdehyde dehydrogenase | L-Glutamate 5-phosphate + H+ + NADPH → L-Glutamate 5-semialdehyde + NADP+ + Phosphate | cytosol | 1.2.1.41 | WP_068898974.1 | -
Glutamate 5 semialdehyde dehydrogenase | L-Glutamate 5-phosphate + H+ + NADH → L-Glutamate 5-semialdehyde + NAD+ + Phosphate | cytosol | 1.2.1.41 | WP_068898974.1 | -
Ornithine transaminase | 2-Oxoglutarate + Ornithine → L-Glutamate + L-Glutamate 5-semialdehyde | cytosol | 2.6.1.13 | WP_084008254.1 | -
Aminopeptidase (pro-gly) | H2O + L-Prolinylglycine → Glycine + L-Proline | cytosol | - | WP_068894280.1 or WP_068901344.1 | -
Carbamoyl-phosphate synthase (glutamine-hydrolysing) | 2 ATP + L-Glutamine + H2O + Bicarbonate → 2 ADP + Carbamoyl phosphate + L-Glutamate + 2 H+ + Phosphate | cytosol | 6.3.5.5 | WP_068894199.1 or WP_068894200.1 | -
Putrescine Transaminase | 2-Oxoglutarate + Putrescine → 4-Aminobutanal + L-Glutamate | cytosol | 2.6.1.82 | - | -
Aminobutyraldehyde dehydrogenase | 4-Aminobutanal + H2O + NAD+ → 4-Aminobutanoate + 2 H+ + NADH | cytosol | 1.2.1.3 | WP_068895125.1 or WP_068896300.1 | -
4-aminobutyrate transaminase | 4-Aminobutanoate + 2-Oxoglutarate → L-Glutamate + Succinic semialdehyde | cytosol | 2.6.1.19 | WP_068897046.1 or WP_068903355.1 | -
Gamma-hydroxybutyrate dehydrogenase (NADH) | H+ + NADH + Succinic semialdehyde ⇌ Gamma-hydroxybutyrate + NAD+ | cytosol | 1.1.1.61 | WP_084008090.1 | -
Succinate-semialdehyde dehydrogenase (NAD) | H2O + NAD+ + Succinic semialdehyde → 2 H+ + NADH + Succinate | cytosol | 1.2.1.24 | WP_068896801.1 or WP_084008090.1 | -
Succinate-semialdehyde dehydrogenase (NADP) | H2O + NADP+ + Succinic semialdehyde → 2 H+ + NADPH + Succinate | cytosol | 1.2.1.79 | WP_068896600.1 or WP_068896801.1 or WP_068897044.1 or WP_068903663.1 | -
Glutathionylspermidine amidase | Glutathionylspermidine + H2O → Reduced glutathione + Spermidine | cytosol | 3.5.1.-, 3.5.1.78 | WP_068898646.1 | -
Glutathionylspermidine synthetase | ATP + Reduced glutathione + Spermidine → ADP + Glutathionylspermidine + H+ + Phosphate | cytosol | 6.3.1.8, 6.3.1.9 | WP_068898646.1 | -

Subsystem: Arginine and proline metabolism